Lactobacillus fermentum strain 779_LFER (Tjmoutinho/Lactobacillus): Glycine, serine and threonine metabolism
Organism: Limosilactobacillus fermentum
19 reactions and 29 genes.
The model file names no subsystems; reactions are grouped by the subsystem or pathway that their identifiers have in BiGG, VMH, KEGG or MetaCyc, so a group may be only a fragment of its pathway.

- ATP + L-Aspartate <-> ADP + 4-Phospho-L-aspartate in the cytosol. ATP:L-aspartate 4-phosphotransferase (EC 2.7.2.4), encoded by 1613__SBML_DOT)SBML_DOT__peg_._3 or 1613__SBML_DOT)SBML_DOT__peg_._113.
- NADPH + H+ + 4-Phospho-L-aspartate -> NADP + Phosphate + L-Aspartate4-semialdehyde in the cytosol. L-Aspartate-4-semialdehyde:NADP+ oxidoreductase (phosphorylating) (EC 1.2.1.11), encoded by 1613__SBML_DOT)SBML_DOT__peg_._10 or 1613__SBML_DOT)SBML_DOT__peg_._10.
- NAD + L-Homoserine <-> NADH + H+ + L-Aspartate4-semialdehyde in the cytosol. L-Homoserine:NAD+ oxidoreductase (EC 1.1.1.3), encoded by (1613__SBML_DOT)SBML_DOT__peg_._499 or 1613__SBML_DOT)SBML_DOT__peg_._743) or (1613__SBML_DOT)SBML_DOT__peg_._499 or 1613__SBML_DOT)SBML_DOT__peg_._743).
- NADP + L-Homoserine <-> NADPH + H+ + L-Aspartate4-semialdehyde in the cytosol. L-Homoserine:NADP+ oxidoreductase (EC 1.1.1.3), encoded by (1613__SBML_DOT)SBML_DOT__peg_._499 or 1613__SBML_DOT)SBML_DOT__peg_._743) or (1613__SBML_DOT)SBML_DOT__peg_._499 or 1613__SBML_DOT)SBML_DOT__peg_._743).
- ATP + Glycerate <-> ADP + H+ + 3-Phosphoglycerate in the cytosol. ATP:(R)-glycerate 3-phosphotransferase (EC 2.7.1.31), encoded by 1613__SBML_DOT)SBML_DOT__peg_._446 or 1613__SBML_DOT)SBML_DOT__peg_._280.
- NAD + 3-Phosphoglycerate <-> NADH + H+ + 3-Phosphonooxypyruvate in the cytosol. 3-Phospho-D-glycerate:NAD+ 2-oxidoreductase (EC 1.1.1.95), encoded by 1613__SBML_DOT)SBML_DOT__peg_._1352 or 1613__SBML_DOT)SBML_DOT__peg_._1681 or 1613__SBML_DOT)SBML_DOT__peg_._1908 or 1613__SBML_DOT)SBML_DOT__peg_._902 or 1613__SBML_DOT)SBML_DOT__peg_._922.
- 2-Oxoglutarate + phosphoserine <-> L-Glutamate + 3-Phosphonooxypyruvate in the cytosol. 3-Phosphoserine:2-oxoglutarate aminotransferase (EC 2.6.1.52), encoded by 1613__SBML_DOT)SBML_DOT__peg_._1351.
- NADP + Glycerate <-> NADPH + H+ + Hydroxypyruvate in the cytosol. D-Glycerate:NADP+ 2-oxidoreductase (EC 1.1.1.79, 1.1.1.81), encoded by 1613__SBML_DOT)SBML_DOT__peg_._1783 or 1613__SBML_DOT)SBML_DOT__peg_._1783.
- NAD + Glycerate <-> NADH + H+ + Hydroxypyruvate in the cytosol. D-Glycerate:NAD+ 2-oxidoreductase (EC 1.1.1.26, 1.1.1.29, 1.1.1.81), encoded by 1613__SBML_DOT)SBML_DOT__peg_._1783 or 1613__SBML_DOT)SBML_DOT__peg_._1783 or 1613__SBML_DOT)SBML_DOT__peg_._1783.
- ATP + L-Homoserine <-> ADP + H+ + O-Phospho-L-homoserine in the cytosol. ATP:L-homoserine O-phosphotransferase (EC 2.7.1.39), encoded by 1613__SBML_DOT)SBML_DOT__peg_._498.
- H2O + O-Phospho-L-homoserine -> Phosphate + L-Threonine in the cytosol. O-phospho-L-homoserine phosphate-lyase (adding water;L-threonine-forming) (EC 4.2.3.1, 4.2.99.2), encoded by 1613__SBML_DOT)SBML_DOT__peg_._500.
- Glycine + L-Arginine <-> Ornithine + Glycocyamine in the cytosol. L-Arginine:glycine amidinotransferase (EC 2.1.4.1), encoded by 1613__SBML_DOT)SBML_DOT__peg_._321.
- NADP + Choline <-> NADPH + H+ + Betaine aldehyde in the cytosol. rxn12191 (EC 1.1.1.-, 1.1.1.1), encoded by 1613__SBML_DOT)SBML_DOT__peg_._1245 or 1613__SBML_DOT)SBML_DOT__peg_._1772 or 1613__SBML_DOT)SBML_DOT__peg_._719 or 1613__SBML_DOT)SBML_DOT__peg_._744 or 1613__SBML_DOT)SBML_DOT__peg_._796.
- NAD + Choline <-> NADH + H+ + Betaine aldehyde in the cytosol. choline dehydrogenase (EC 1.1.1.1), encoded by 1613__SBML_DOT)SBML_DOT__peg_._1245 or 1613__SBML_DOT)SBML_DOT__peg_._1772 or 1613__SBML_DOT)SBML_DOT__peg_._719 or 1613__SBML_DOT)SBML_DOT__peg_._744 or 1613__SBML_DOT)SBML_DOT__peg_._796.
- H2O + Cystathionine -> NH3 + L-Cysteine + 2-Oxobutyrate in the cytosol. L-cystathionine cysteine-lyase (deaminating; 2-oxobutanoate-forming) (EC 4.4.1.1), encoded by 1613__SBML_DOT)SBML_DOT__peg_._1270.
- L-Serine + H+ + H2S <-> H2O + L-Cysteine in the cytosol. L-serine hydro-lyase (adding hydrogen sulfide, L-cysteine-forming) (EC 4.2.1.22), encoded by 1613__SBML_DOT)SBML_DOT__peg_._1269.
- L-Serine -> NH3 + Pyruvate in the cytosol. L-serine ammonia-lyase (EC 4.2.1.13, 4.3.1.17, 4.3.1.19), encoded by 1613__SBML_DOT)SBML_DOT__peg_._89 and 1613__SBML_DOT)SBML_DOT__peg_._90.
- H2O + Glycine + 5-10-Methylenetetrahydrofolate <-> L-Serine + Tetrahydrofolate in the cytosol. 5,10-Methylenetetrahydrofolate:glycine hydroxymethyltransferase (EC 2.1.2.1), encoded by 1613__SBML_DOT)SBML_DOT__peg_._1644.
- Tetrahydrofolate + S-Aminomethyldihydrolipoylprotein -> NH3 + 5-10-Methylenetetrahydrofolate + Dihydrolipolprotein in the cytosol. S-aminomethyldihydrolipoylprotein:(6S)-tetrahydrofolate aminomethyltransferase (ammonia-forming) (EC 2.1.2.10), encoded by 1613__SBML_DOT)SBML_DOT__peg_._1295.

Genes: 1613__SBML_DOT, SBML_DOT__peg_._89, SBML_DOT__peg_._90, SBML_DOT__peg_._3, SBML_DOT__peg_._113, SBML_DOT__peg_._446, SBML_DOT__peg_._280, SBML_DOT__peg_._1644, SBML_DOT__peg_._499, SBML_DOT__peg_._743, SBML_DOT__peg_._10, SBML_DOT__peg_._1783, SBML_DOT__peg_._498, SBML_DOT__peg_._321, SBML_DOT__peg_._1245, SBML_DOT__peg_._1772, SBML_DOT__peg_._719, SBML_DOT__peg_._744, SBML_DOT__peg_._796, SBML_DOT__peg_._500, SBML_DOT__peg_._1269, SBML_DOT__peg_._1352, SBML_DOT__peg_._1681, SBML_DOT__peg_._1908, SBML_DOT__peg_._902, SBML_DOT__peg_._922, SBML_DOT__peg_._1295, SBML_DOT__peg_._1270, SBML_DOT__peg_._1351